One subsystem of blankName (saracardoso/Metabolic_Models), a genome-scale metabolic model of Homo sapiens: 4034 reactions and 586 genes (part 1 of 21).

1. MAR07294
   glucosyl-(alpha-D-mannosyl)6-beta-D-mannosyl-diacetylchitobiosyl-L-asparagine (protein) [endoplasmic reticulum] -> glucosyl-(alpha-D-mannosyl)6-beta-D-mannosyl-diacetylchitobiosyl-L-asparagine (protein) [Golgi apparatus]

2. MAR07295
   (alpha-D-Glucosyl)3-(alpha-D-mannosyl)8-beta-D-mannosyl-diacetylchitobiosyl-L-asparagine (protein) [endoplasmic reticulum] -> (alpha-D-Glucosyl)3-(alpha-D-mannosyl)8-beta-D-mannosyl-diacetylchitobiosyl-L-asparagine (protein) [Golgi apparatus] Closed in the default model.

3. MAR07296
   (alpha-D-Glucosyl)2-(alpha-D-mannosyl)8-beta-D-mannosyl-diacetylchitobiosyl-L-asparagine (protein) [endoplasmic reticulum] -> (alpha-D-Glucosyl)2-(alpha-D-mannosyl)8-beta-D-mannosyl-diacetylchitobiosyl-L-asparagine (protein) [Golgi apparatus] Closed in the default model.

4. MAR07297
   (alpha-D-Glucosyl)-(alpha-D-mannosyl)8-beta-D-mannosyl-diacetylchitobiosyl-L-asparagine (protein) [endoplasmic reticulum] -> (alpha-D-Glucosyl)-(alpha-D-mannosyl)8-beta-D-mannosyl-diacetylchitobiosyl-L-asparagine (protein) [Golgi apparatus] Closed in the default model.

5. MAR07298
   glucosyl-(alpha-D-mannosyl)7-beta-D-mannosyl-diacetylchitobiosyl-L-asparagine, isoform B (protein) [endoplasmic reticulum] -> glucosyl-(alpha-D-mannosyl)7-beta-D-mannosyl-diacetylchitobiosyl-L-asparagine, isoform B (protein) [Golgi apparatus] Closed in the default model.

6. MAR07299
   glucosyl-(alpha-D-mannosyl)7-beta-D-mannosyl-diacetylchitobiosyl-L-asparagine, isoform C (protein) [endoplasmic reticulum] -> glucosyl-(alpha-D-mannosyl)7-beta-D-mannosyl-diacetylchitobiosyl-L-asparagine, isoform C (protein) [Golgi apparatus] Closed in the default model.

7. MAR07300
   (alpha-D-mannosyl)7-beta-D-mannosyl-diacetylchitobiosyl-L-asparagine, isoform B (protein) [endoplasmic reticulum] -> (alpha-D-mannosyl)7-beta-D-mannosyl-diacetylchitobiosyl-L-asparagine, isoform B (protein) [Golgi apparatus] Closed in the default model.

8. MAR02514
   (4Z,7Z,10Z,13Z,16Z,19Z)-docosahexaenoyl-CoA [cytosol] <-> (4Z,7Z,10Z,13Z,16Z,19Z)-docosahexaenoyl-CoA [peroxisome]

9. MAR02412
   (4Z,7Z,10Z,13Z,16Z)-docosapentaenoyl-CoA [cytosol] <-> (4Z,7Z,10Z,13Z,16Z)-docosapentaenoyl-CoA [peroxisome]

10. MAR03106
   acetyl-CoA [cytosol] <-> acetyl-CoA [peroxisome]

11. MAR03481
   phytanoyl-CoA [cytosol] <-> phytanoyl-CoA [peroxisome]
   Genes: SCP2

12. MAR03517
   4(R),8-dimethyl-nonanoyl-CoA [cytosol] <-> 4(R),8-dimethyl-nonanoyl-CoA [peroxisome]

13. MAR01619, EC 6.2.1.7
   3alpha,7alpha,12alpha-trihydroxy-5beta-cholestanate [cytosol] -> 3alpha,7alpha,12alpha-trihydroxy-5beta-cholestanate [endoplasmic reticulum]
   Genes: SLC27A5 or SLC27A2
   Evidence: PMID 12543708 Closed in the default model.

14. MAR01620, EC 6.2.1.7
   3alpha,7alpha,12alpha-trihydroxy-5beta-cholestanate [cytosol] -> 3alpha,7alpha,12alpha-trihydroxy-5beta-cholestanate [mitochondria]
   Genes: SLC27A5 or SLC27A2
   Evidence: PMID 12543708 Closed in the default model.

15. Lipid, Flip-Flop Intracellular Transport, EC 2.3.1.21
   3alpha,7alpha,12alpha-trihydroxy-5beta-cholestanate [mitochondria] -> 3alpha,7alpha,12alpha-trihydroxy-5beta-cholestanate [peroxisome]
   Evidence: PMID 12840657 Closed in the default model.

16. MAR01622
   3alpha,7alpha,12alpha-trihydroxy-5beta-cholestanate [cytosol] + ATP [cytosol] + H2O [cytosol] -> 3alpha,7alpha,12alpha-trihydroxy-5beta-cholestanate [peroxisome] + ADP [cytosol] + H+ [cytosol] + Pi [cytosol]
   Genes: ABCD3
   Evidence: PMID 17173541 Closed in the default model.

17. MAR01623
   3alpha,7alpha,12alpha-trihydroxy-5beta-cholestanate [cytosol] -> 3alpha,7alpha,12alpha-trihydroxy-5beta-cholestanate [peroxisome] Closed in the default model.

18. MAR01629, EC 1.14.13.95
   25(R)THCA-CoA [cytosol] <-> 25(R)THCA-CoA [peroxisome]
   Genes: CYP8B1
   Evidence: PMID 12543708

19. MAR01630, EC 1.14.13.95
   25(R)THCA-CoA [cytosol] <-> 25(R)THCA-CoA [mitochondria]
   Genes: CYP8B1
   Evidence: PMID 12543708

20. MAR01631, EC 1.14.13.95
   25(R)THCA-CoA [cytosol] -> 25(R)THCA-CoA [endoplasmic reticulum]
   Genes: CYP8B1
   Evidence: PMID 12543708 Closed in the default model.

21. Postulated Transport Reaction
   25(R)THCA-CoA [endoplasmic reticulum] + ATP [endoplasmic reticulum] + H2O [endoplasmic reticulum] -> 25(R)THCA-CoA [peroxisome] + ADP [endoplasmic reticulum] + H+ [endoplasmic reticulum] + Pi [endoplasmic reticulum]
   Evidence: PMID 12543708, 17034878 Closed in the default model.

22. MAR01665, EC 6.2.1.7
   cholate [peroxisome] -> cholate [cytosol]
   Genes: SLC27A5 or SLC27A2
   Evidence: PMID 12543708 Closed in the default model.

23. MAR01850
   cholate [cytosol] -> cholate [endoplasmic reticulum]
   Evidence: PMID 15975683 Closed in the default model.

24. MAR08658
   ATP [cytosol] + cholate [cytosol] + H2O [cytosol] -> ADP [cytosol] + cholate [extracellular] + H+ [cytosol] + Pi [cytosol]
   Genes: ABCB11 or ABCC3

25. MAR08659
   cholate [extracellular] + HCO3- [cytosol] -> cholate [cytosol] + HCO3- [extracellular]
   Genes: SLCO1A2 or SLCO1B3 or SLCO1B1 Closed in the default model.

26. MAR06060
   GSH [cytosol] + HCO3- [cytosol] + lithocholate [extracellular] <-> GSH [extracellular] + HCO3- [extracellular] + lithocholate [cytosol]
   Genes: SLCO1A2 and SLCO1B3
   Evidence: PMID 11076394, 11076396, 14579113

27. MAR06064
   GSH [cytosol] + HCO3- [cytosol] + tauroursodeoxycholate [extracellular] <-> GSH [extracellular] + HCO3- [extracellular] + tauroursodeoxycholate [cytosol]
   Genes: SLCO1A2 and SLCO1B3
   Evidence: PMID 11076394, 11076396, 14579113

28. MAR06065
   glycoursodeoxycholate [extracellular] + GSH [cytosol] + HCO3- [cytosol] <-> glycoursodeoxycholate [cytosol] + GSH [extracellular] + HCO3- [extracellular]
   Genes: SLCO1A2 and SLCO1B3
   Evidence: PMID 11076394, 11076396, 14579113

29. MAR06067
   GSH [cytosol] + HCO3- [cytosol] + sulfotaurolithocholate [extracellular] <-> GSH [extracellular] + HCO3- [extracellular] + sulfotaurolithocholate [cytosol]
   Genes: SLCO1A2 and SLCO1B3
   Evidence: PMID 11076394, 11076396, 14579113

30. MAR06100
   GSH [cytosol] + HCO3- [cytosol] + reverse triiodthyronine [extracellular] <-> GSH [extracellular] + HCO3- [extracellular] + reverse triiodthyronine [cytosol]
   Genes: SLCO1A2 and SLCO1B3
   Evidence: PMID 11076394, 11076396, 14579113

31. MAR06220
   20-hydroxy-arachidonate [cytosol] + GSH [extracellular] + HCO3- [extracellular] -> 20-hydroxy-arachidonate [extracellular] + GSH [cytosol] + HCO3- [cytosol]
   Genes: SLCO2A1
   Evidence: PMID 11076394, 11076396, 14579113 Closed in the default model.

32. MAR08771
   ATP [cytosol] + GSH [cytosol] + H2O [cytosol] -> ADP [cytosol] + GSH [mitochondria] + H+ [cytosol] + Pi [cytosol] Closed in the default model.

33. MAR06391
   AKG [cytosol] + GSH [mitochondria] -> AKG [mitochondria] + GSH [cytosol]
   Genes: SLC25A11
   Evidence: PMID 15845418 Closed in the default model.

34. MAR04237
   2-oxoadipate [cytosol] + AKG [mitochondria] <-> 2-oxoadipate [mitochondria] + AKG [cytosol]
   Genes: SLC25A21
   Evidence: PMID 14598172

35. MAR06014
   AKG [cytosol] + pyruvate [extracellular] -> AKG [extracellular] + pyruvate [cytosol]
   Genes: SLC16A8 or SLC16A6 or SLC16A7 or SLC16A3 or SLC16A1 or SLC16A4 or SLC16A5
   Evidence: PMID 12739169 Closed in the default model.

36. MAR04933
   AKG [extracellular] + Na+ [extracellular] -> AKG [cytosol] + Na+ [cytosol]
   Genes: SLC25A19
   Evidence: PMID 11287335, 11327718

37. MAR06022
   acetate [extracellular] + AKG [cytosol] -> acetate [cytosol] + AKG [extracellular]
   Genes: SLC16A8 or SLC16A6 or SLC16A7 or SLC16A3 or SLC16A1 or SLC16A4 or SLC16A5
   Evidence: PMID 12739169 Closed in the default model.

38. MAR06001
   acetate [cytosol] + acetoacetate [extracellular] -> acetate [extracellular] + acetoacetate [cytosol]
   Genes: SLC16A8 or SLC16A6 or SLC16A7 or SLC16A3 or SLC16A1 or SLC16A4 or SLC16A5
   Evidence: PMID 12739169 Closed in the default model.

39. MAR04934
   acetate [extracellular] + Na+ [extracellular] -> acetate [cytosol] + Na+ [cytosol]
   Evidence: PMID 12107270, 12739169, 12829793, 17245649, 18375207, 8476015, 8557697, 9786900 Closed in the default model.

40. MAR06015
   acetate [cytosol] + pyruvate [extracellular] -> acetate [extracellular] + pyruvate [cytosol]
   Genes: SLC16A8 or SLC16A6 or SLC16A7 or SLC16A3 or SLC16A1 or SLC16A4 or SLC16A5
   Evidence: PMID 12739169 Closed in the default model.

41. MAR04935
   acetate [extracellular] + H+ [extracellular] -> acetate [cytosol] + H+ [cytosol]
   Genes: SLC16A8 or SLC16A6 or SLC16A7 or SLC16A3 or SLC16A1 or SLC16A4 or SLC16A5
   Evidence: PMID 12107270, 12739169, 12829793, 17173541, 17245649, 18305372, 18375207, 8476015, 8557697, 9651205, 9786900 Closed in the default model.

42. MAR06031
   acetate [cytosol] + formate [extracellular] -> acetate [extracellular] + formate [cytosol]
   Genes: SLC16A8 or SLC16A6 or SLC16A7 or SLC16A3 or SLC16A1 or SLC16A4 or SLC16A5
   Evidence: PMID 12739169 Closed in the default model.

43. MAR06008
   2-hydroxybutyrate [cytosol] + acetate [extracellular] -> 2-hydroxybutyrate [extracellular] + acetate [cytosol]
   Genes: SLC16A8 or SLC16A6 or SLC16A7 or SLC16A3 or SLC16A1 or SLC16A4 or SLC16A5
   Evidence: PMID 12739169 Closed in the default model.

44. MAR06030
   2-hydroxybutyrate [cytosol] + AKG [extracellular] <-> 2-hydroxybutyrate [extracellular] + AKG [cytosol]
   Genes: SLC16A8 or SLC16A6 or SLC16A7 or SLC16A3 or SLC16A1 or SLC16A4 or SLC16A5
   Evidence: PMID 12739169

45. MAR06054
   (R)-3-hydroxybutanoate [cytosol] + 2-hydroxybutyrate [extracellular] -> (R)-3-hydroxybutanoate [extracellular] + 2-hydroxybutyrate [cytosol]
   Genes: SLC16A8 or SLC16A6 or SLC16A7 or SLC16A3 or SLC16A1 or SLC16A4 or SLC16A5
   Evidence: PMID 12739169 Closed in the default model.

46. MAR05018
   (R)-3-hydroxybutanoate [extracellular] + H+ [extracellular] -> (R)-3-hydroxybutanoate [cytosol] + H+ [cytosol]
   Genes: SLC16A8 or SLC16A6 or SLC16A7 or SLC16A3 or SLC16A1 or SLC16A4 or SLC16A5
   Evidence: PMID 12739169, 18305372 Closed in the default model.

47. MAR06021
   (R)-3-hydroxybutanoate [cytosol] + pyruvate [extracellular] <-> (R)-3-hydroxybutanoate [extracellular] + pyruvate [cytosol]
   Genes: SLC16A8 or SLC16A6 or SLC16A7 or SLC16A3 or SLC16A1 or SLC16A4 or SLC16A5
   Evidence: PMID 12739169

48. MAR06020
   pyruvate [cytosol] + retinoate [extracellular] -> pyruvate [extracellular] + retinoate [cytosol]
   Genes: SLC16A8 or SLC16A6 or SLC16A7 or SLC16A3 or SLC16A1 or SLC16A4 or SLC16A5
   Evidence: PMID 12739169 Closed in the default model.

49. MAR04928
   H+ [extracellular] + pyruvate [extracellular] -> H+ [cytosol] + pyruvate [cytosol]
   Genes: SLC16A8 or SLC16A6 or SLC16A7 or SLC16A3 or SLC16A1 or SLC16A4 or SLC16A5
   Evidence: PMID 12739169, 18305372 Closed in the default model.

50. MAR04926
   H+ [cytosol] + pyruvate [cytosol] -> H+ [mitochondria] + pyruvate [mitochondria]
   Genes: MPC1 or MPC2 or MPC1L
   Evidence: PMID 12739169, 18305372

51. MAR05426
   acetoacetate [cytosol] + pyruvate [mitochondria] -> acetoacetate [mitochondria] + pyruvate [cytosol] Closed in the default model.

52. MAR04930
   H+ [cytosol] + pyruvate [cytosol] <-> H+ [peroxisome] + pyruvate [peroxisome]
   Genes: SLC16A8 or SLC16A6 or SLC16A7 or SLC16A3 or SLC16A1 or SLC16A4 or SLC16A5
   Evidence: PMID 12739169, 18305372

53. MAR06000
   acetoacetate [cytosol] + pyruvate [extracellular] -> acetoacetate [extracellular] + pyruvate [cytosol]
   Genes: SLC16A8 or SLC16A6 or SLC16A7 or SLC16A3 or SLC16A1 or SLC16A4 or SLC16A5
   Evidence: PMID 12739169 Closed in the default model.

54. MAR04976
   acetoacetate [extracellular] + H+ [extracellular] -> acetoacetate [cytosol] + H+ [cytosol]
   Genes: SLC16A8 or SLC16A6 or SLC16A7 or SLC16A3 or SLC16A1 or SLC16A4 or SLC16A5
   Evidence: PMID 12107270, 12739169, 12829793, 17173541, 17245649, 18305372, 18375207, 8476015, 8557697, 9786900 Closed in the default model.

55. MAR06002
   acetoacetate [cytosol] + formate [extracellular] -> acetoacetate [extracellular] + formate [cytosol]
   Genes: SLC16A8 or SLC16A6 or SLC16A7 or SLC16A3 or SLC16A1 or SLC16A4 or SLC16A5
   Evidence: PMID 12739169 Closed in the default model.

56. MAR06004
   acetoacetate [extracellular] + L-lactate [cytosol] <-> acetoacetate [cytosol] + L-lactate [extracellular]
   Genes: SLC16A8 or SLC16A6 or SLC16A7 or SLC16A3 or SLC16A1 or SLC16A4 or SLC16A5
   Evidence: PMID 12739169

57. MAR06003
   acetoacetate [cytosol] + propanoate [extracellular] -> acetoacetate [extracellular] + propanoate [cytosol]
   Genes: SLC16A8 or SLC16A6 or SLC16A7 or SLC16A3 or SLC16A1 or SLC16A4 or SLC16A5
   Evidence: PMID 12739169 Closed in the default model.

58. MAR06006
   2-hydroxybutyrate [cytosol] + acetoacetate [extracellular] -> 2-hydroxybutyrate [extracellular] + acetoacetate [cytosol]
   Genes: SLC16A8 or SLC16A6 or SLC16A7 or SLC16A3 or SLC16A1 or SLC16A4 or SLC16A5
   Evidence: PMID 12739169 Closed in the default model.

59. MAR08075
   2-hydroxybutyrate [extracellular] + H+ [extracellular] -> 2-hydroxybutyrate [cytosol] + H+ [cytosol]
   Genes: SLC16A7 or SLC16A3 or SLC16A1 Closed in the default model.

60. MAR06007
   2-hydroxybutyrate [cytosol] + pyruvate [extracellular] -> 2-hydroxybutyrate [extracellular] + pyruvate [cytosol]
   Genes: SLC16A8 or SLC16A6 or SLC16A7 or SLC16A3 or SLC16A1 or SLC16A4 or SLC16A5
   Evidence: PMID 12739169 Closed in the default model.

61. MAR06009
   2-hydroxybutyrate [cytosol] + formate [extracellular] -> 2-hydroxybutyrate [extracellular] + formate [cytosol]
   Genes: SLC16A8 or SLC16A6 or SLC16A7 or SLC16A3 or SLC16A1 or SLC16A4 or SLC16A5
   Evidence: PMID 12739169 Closed in the default model.

62. MAR06016
   formate [cytosol] + pyruvate [extracellular] -> formate [extracellular] + pyruvate [cytosol]
   Genes: SLC16A8 or SLC16A6 or SLC16A7 or SLC16A3 or SLC16A1 or SLC16A4 or SLC16A5
   Evidence: PMID 12739169 Closed in the default model.

63. MAR06023
   AKG [cytosol] + formate [extracellular] -> AKG [extracellular] + formate [cytosol]
   Genes: SLC16A8 or SLC16A6 or SLC16A7 or SLC16A3 or SLC16A1 or SLC16A4 or SLC16A5
   Evidence: PMID 12739169 Closed in the default model.

64. MAR05992
   AKG [extracellular] + 3 Na+ [extracellular] -> AKG [cytosol] + 3 Na+ [cytosol]
   Genes: SLC13A3
   Evidence: PMID 12739168, 12915942 Closed in the default model.

65. MAR06024
   AKG [cytosol] + propanoate [extracellular] -> AKG [extracellular] + propanoate [cytosol]
   Genes: SLC16A8 or SLC16A6 or SLC16A7 or SLC16A3 or SLC16A1 or SLC16A4 or SLC16A5
   Evidence: PMID 12739169 Closed in the default model.

66. MAR06028
   AKG [cytosol] + retinoate [extracellular] <-> AKG [extracellular] + retinoate [cytosol]
   Genes: SLC16A8 or SLC16A6 or SLC16A7 or SLC16A3 or SLC16A1 or SLC16A4 or SLC16A5
   Evidence: PMID 12739169

67. MAR06029
   (R)-3-hydroxybutanoate [cytosol] + AKG [extracellular] -> (R)-3-hydroxybutanoate [extracellular] + AKG [cytosol]
   Genes: SLC16A8 or SLC16A6 or SLC16A7 or SLC16A3 or SLC16A1 or SLC16A4 or SLC16A5
   Evidence: PMID 12739169 Closed in the default model.

68. MAR06025
   acetoacetate [extracellular] + AKG [cytosol] -> acetoacetate [cytosol] + AKG [extracellular]
   Genes: SLC16A8 or SLC16A6 or SLC16A7 or SLC16A3 or SLC16A1 or SLC16A4 or SLC16A5
   Evidence: PMID 12739169 Closed in the default model.

69. MAR06005
   acetoacetate [cytosol] + retinoate [extracellular] -> acetoacetate [extracellular] + retinoate [cytosol]
   Genes: SLC16A8 or SLC16A6 or SLC16A7 or SLC16A3 or SLC16A1 or SLC16A4 or SLC16A5
   Evidence: PMID 12739169 Closed in the default model.

70. MAR06047
   (R)-3-hydroxybutanoate [cytosol] + acetoacetate [extracellular] -> (R)-3-hydroxybutanoate [extracellular] + acetoacetate [cytosol]
   Genes: SLC16A8 or SLC16A6 or SLC16A7 or SLC16A3 or SLC16A1 or SLC16A4 or SLC16A5
   Evidence: PMID 12739169 Closed in the default model.

71. MAR06046
   acetoacetate [cytosol] + butyrate [extracellular] -> acetoacetate [extracellular] + butyrate [cytosol]
   Genes: SLC16A8 or SLC16A6 or SLC16A7 or SLC16A3 or SLC16A1 or SLC16A4 or SLC16A5
   Evidence: PMID 12739169 Closed in the default model.

72. MAR06019
   butyrate [cytosol] + pyruvate [extracellular] -> butyrate [extracellular] + pyruvate [cytosol]
   Genes: SLC16A8 or SLC16A6 or SLC16A7 or SLC16A3 or SLC16A1 or SLC16A4 or SLC16A5
   Evidence: PMID 12739169 Closed in the default model.

73. MAR00155
   butyrate [extracellular] -> butyrate [cytosol]
   Genes: SLC27A6 or FABP3 or SLC27A1 or CD36 or SLC27A3 or FABP2 or FABP1 or FABP7 or FABP5 or SLC27A4 or FABP6 or FABP4 or FABP12 or FABP9 Closed in the default model.

74. MAR06039
   butyrate [cytosol] + formate [extracellular] -> butyrate [extracellular] + formate [cytosol]
   Genes: SLC16A8 or SLC16A6 or SLC16A7 or SLC16A3 or SLC16A1 or SLC16A4 or SLC16A5
   Evidence: PMID 12739169 Closed in the default model.

75. MAR06012
   2-hydroxybutyrate [cytosol] + butyrate [extracellular] -> 2-hydroxybutyrate [extracellular] + butyrate [cytosol]
   Genes: SLC16A8 or SLC16A6 or SLC16A7 or SLC16A3 or SLC16A1 or SLC16A4 or SLC16A5
   Evidence: PMID 12739169 Closed in the default model.

76. MAR06043
   butyrate [cytosol] + propanoate [extracellular] -> butyrate [extracellular] + propanoate [cytosol]
   Genes: SLC16A8 or SLC16A6 or SLC16A7 or SLC16A3 or SLC16A1 or SLC16A4 or SLC16A5
   Evidence: PMID 12739169 Closed in the default model.

77. MAR06027
   AKG [cytosol] + butyrate [extracellular] -> AKG [extracellular] + butyrate [cytosol]
   Genes: SLC16A8 or SLC16A6 or SLC16A7 or SLC16A3 or SLC16A1 or SLC16A4 or SLC16A5
   Evidence: PMID 12739169 Closed in the default model.

78. Transport of 2-Oxoadipate by Alpha-Ketoglutarate Antiport, EC 3.1.1.4
   2-oxoadipate [cytosol] + AKG [extracellular] -> AKG [cytosol] + 2-oxoadipate [extracellular] Closed in the default model.

79. MAR06026
   AKG [cytosol] + L-lactate [extracellular] -> AKG [extracellular] + L-lactate [cytosol]
   Genes: SLC16A8 or SLC16A6 or SLC16A7 or SLC16A3 or SLC16A1 or SLC16A4 or SLC16A5
   Evidence: PMID 12739169 Closed in the default model.

80. Transport of Homovanillate by Oat3
   AKG [extracellular] + homovanillate [cytosol] <-> AKG [cytosol] + homovanillate [extracellular]
   Genes: SLC22A8
   Evidence: PMID 11967025, 12679720, 21865262

81. MAR09623
   AKG [cytosol] + dehydroepiandrosterone sulfate [extracellular] -> AKG [extracellular] + dehydroepiandrosterone sulfate [cytosol]
   Genes: SLC22A7 or SLC22A11 Closed in the default model.

82. Transport of 3-Hydroxy-Glutarate, Extracellular, Antiport
   AKG [extracellular] + 3-Hydroxy-Glutarate [cytosol] <-> AKG [cytosol] + 3-Hydroxy-Glutarate [extracellular]
   Genes: SLC22A8

83. MAR09624
   AKG [cytosol] + estrone 3-sulfate [extracellular] -> AKG [extracellular] + estrone 3-sulfate [cytosol]
   Genes: SLC22A7 or SLC22A11 Closed in the default model.

84. Transport of 2-Hydroxy-Glutarate, Extracellular, Antiport
   AKG [extracellular] + 2-Hydroxy-Glutarate [cytosol] -> AKG [cytosol] + 2-Hydroxy-Glutarate [extracellular]
   Genes: SLC22A8 Closed in the default model.

85. MAR08022
   AKG [cytosol] + L-2-aminoadipate [mitochondria] -> AKG [mitochondria] + L-2-aminoadipate [cytosol]
   Genes: SLC25A21 Closed in the default model.

86. MAR04852
   AKG [cytosol] + malate [mitochondria] <-> AKG [mitochondria] + malate [cytosol]
   Genes: SLC25A11
   Evidence: PMID 14598172, 17173541, 18406340, 10585886, 4424886, 4441366, 5099217, 8329439

87. MAR06286
   AKG [mitochondria] + citrate [cytosol] + H+ [cytosol] -> AKG [cytosol] + citrate [mitochondria] + H+ [mitochondria]
   Genes: SLC25A1
   Evidence: PMID 14598172 Closed in the default model.

88. MAR04851
   AKG [cytosol] + succinate [mitochondria] -> AKG [mitochondria] + succinate [cytosol]
   Genes: SLC25A10
   Evidence: PMID 14598172, 17173541, 18406340, 10585886, 4424886, 4441366, 5099217, 8329439 Closed in the default model.

89. MAR06289
   AKG [mitochondria] + H+ [cytosol] + isocitrate [cytosol] -> AKG [cytosol] + H+ [mitochondria] + isocitrate [mitochondria]
   Genes: SLC25A1
   Evidence: PMID 14598172 Closed in the default model.

90. MAR06330
   AKG [cytosol] + Pi [mitochondria] -> AKG [mitochondria] + Pi [cytosol]
   Genes: SLC25A10
   Evidence: PMID 14598172, 10585886, 4424886, 4441366, 5099217, 8329439 Closed in the default model.

91. MAR06293
   AKG [mitochondria] + cis-aconitate [cytosol] + H+ [cytosol] -> AKG [cytosol] + cis-aconitate [mitochondria] + H+ [mitochondria]
   Genes: SLC25A1
   Evidence: PMID 14598172 Closed in the default model.

92. MAR00713
   AKG [cytosol] + isocitrate [peroxisome] -> AKG [peroxisome] + isocitrate [cytosol]
   Genes: HIF1A
   Evidence: PMID 16919238, 14598172, 18406340, 8132483, 16919238, 17173541 Closed in the default model.

93. MAR06290
   H+ [cytosol] + isocitrate [cytosol] + succinate [mitochondria] -> H+ [mitochondria] + isocitrate [mitochondria] + succinate [cytosol]
   Genes: SLC25A1
   Evidence: PMID 14598172 Closed in the default model.

94. MAR04972
   citrate [cytosol] + isocitrate [mitochondria] -> citrate [mitochondria] + isocitrate [cytosol]
   Genes: SLC25A1
   Evidence: PMID 14598172 Closed in the default model.

95. MAR04964
   citrate [mitochondria] + H+ [mitochondria] + malate [cytosol] -> citrate [cytosol] + H+ [cytosol] + malate [mitochondria]
   Genes: SLC25A1
   Evidence: PMID 14598172, 18406340, 8132483, 16919238, 17173541 Closed in the default model.

96. MAR06287
   citrate [cytosol] + H+ [cytosol] + succinate [mitochondria] -> citrate [mitochondria] + H+ [mitochondria] + succinate [cytosol]
   Genes: SLC25A1
   Evidence: PMID 14598172 Closed in the default model.

97. MAR04971
   citrate [mitochondria] + PEP [cytosol] -> citrate [cytosol] + PEP [mitochondria]
   Genes: SLC25A1
   Evidence: PMID 14598172 Closed in the default model.

98. MAR06288
   citrate [cytosol] + H+ [cytosol] + oxalate [mitochondria] -> citrate [mitochondria] + H+ [mitochondria] + oxalate [cytosol]
   Genes: SLC25A1
   Evidence: PMID 14598172 Closed in the default model.

99. MAR04957
   citrate [mitochondria] -> citrate [cytosol] Closed in the default model.

100. Citrate Transport, Mitochondrial, EC 4.2.1.56
   citrate [cytosol] + malate [mitochondria] -> citrate [mitochondria] + malate [cytosol]
   Genes: SLC25A1
   Evidence: PMID 14598172 Closed in the default model.

101. MAR06276
   cis-aconitate [cytosol] + citrate [mitochondria] -> cis-aconitate [mitochondria] + citrate [cytosol]
   Genes: SLC25A1
   Evidence: PMID 14598172 Closed in the default model.

102. MAR06298
   cis-aconitate [mitochondria] + PEP [cytosol] -> cis-aconitate [cytosol] + PEP [mitochondria]
   Genes: SLC25A1
   Evidence: PMID 14598172 Closed in the default model.

103. MAR06277
   cis-aconitate [cytosol] + isocitrate [mitochondria] -> cis-aconitate [mitochondria] + isocitrate [cytosol]
   Genes: SLC25A1
   Evidence: PMID 14598172 Closed in the default model.

104. Mitochondrial Carrier (Mc) Tcdb:2.A.29.7.2
   AKG [cytosol] + cis-aconitate [mitochondria] -> AKG [mitochondria] + cis-aconitate [cytosol]
   Genes: SLC25A1
   Evidence: PMID 14598172, 16919238, 17173541, 18406340, 8132483 Closed in the default model.

105. Mitochondrial Carrier (Mc) Tcdb:2.A.29.7.2
   AKG [cytosol] + citrate [mitochondria] <-> AKG [mitochondria] + citrate [cytosol]
   Genes: SLC25A1
   Evidence: PMID 14598172, 16919238, 17173541, 18406340, 8132483

106. Mitochondrial Carrier (Mc) Tcdb:2.A.29.7.2
   citrate [cytosol] + succinate [mitochondria] -> citrate [mitochondria] + succinate [cytosol]
   Genes: SLC25A1
   Evidence: PMID 14598172, 16919238, 17173541, 18406340, 8132483 Closed in the default model.

107. Mitochondrial Carrier (Mc) Tcdb:2.A.29.7.2
   citrate [mitochondria] + oxalate [cytosol] -> citrate [cytosol] + oxalate [mitochondria]
   Genes: SLC25A1
   Evidence: PMID 14598172, 16919238, 17173541, 18406340, 8132483 Closed in the default model.

108. MAR06292
   H+ [cytosol] + isocitrate [cytosol] + oxalate [mitochondria] -> H+ [mitochondria] + isocitrate [mitochondria] + oxalate [cytosol]
   Genes: SLC25A1
   Evidence: PMID 14598172 Closed in the default model.

109. MAR06297
   isocitrate [mitochondria] + PEP [cytosol] -> isocitrate [cytosol] + PEP [mitochondria]
   Genes: SLC25A1
   Evidence: PMID 14598172 Closed in the default model.

110. MAR06291
   H+ [cytosol] + isocitrate [cytosol] + malate [mitochondria] -> H+ [mitochondria] + isocitrate [mitochondria] + malate [cytosol]
   Genes: SLC25A1
   Evidence: PMID 14598172 Closed in the default model.

111. Mitochondrial Carrier (Mc) Tcdb:2.A.29.7.2
   isocitrate [mitochondria] + malate [cytosol] -> isocitrate [cytosol] + malate [mitochondria]
   Genes: SLC25A1
   Evidence: PMID 14598172, 16919238, 17173541, 18406340, 8132483 Closed in the default model.

112. MAR06986
   isocitrate [cytosol] <-> isocitrate [peroxisome]

113. Mitochondrial Carrier (Mc) Tcdb:2.A.29.7.2
   isocitrate [mitochondria] + succinate [cytosol] <-> isocitrate [cytosol] + succinate [mitochondria]
   Genes: SLC25A1
   Evidence: PMID 14598172, 16919238, 17173541, 18406340, 8132483

114. Transport of Isocitrate
   isocitrate [extracellular] <-> isocitrate [cytosol]

115. MAR04854
   fumarate [cytosol] + succinate [mitochondria] -> fumarate [mitochondria] + succinate [cytosol]
   Genes: SLC25A10
   Evidence: PMID 14598172, 17173541, 18406340, 10585886, 4424886, 4441366, 5099217, 8329439 Closed in the default model.

116. MAR04862
   Pi [mitochondria] + succinate [cytosol] -> Pi [cytosol] + succinate [mitochondria]
   Genes: SLC25A10
   Evidence: PMID 14598172, 10585886, 4424886, 4441366, 5099217, 8329439 Closed in the default model.

117. MAR04864
   succinate [cytosol] + sulfite [mitochondria] <-> succinate [mitochondria] + sulfite [cytosol]
   Genes: SLC25A10
   Evidence: PMID 14598172, 10585886, 4424886, 4441366, 5099217, 8329439

118. MAR06294
   cis-aconitate [cytosol] + H+ [cytosol] + succinate [mitochondria] -> cis-aconitate [mitochondria] + H+ [mitochondria] + succinate [cytosol]
   Genes: SLC25A1
   Evidence: PMID 14598172 Closed in the default model.

119. Mitochondrial Carrier (Mc) Tcdb:2.A.29.7.2
   cis-aconitate [mitochondria] + succinate [cytosol] -> cis-aconitate [cytosol] + succinate [mitochondria]
   Genes: SLC25A1
   Evidence: PMID 14598172, 16919238, 17173541, 18406340, 8132483 Closed in the default model.

120. MAR06295
   cis-aconitate [cytosol] + H+ [cytosol] + malate [mitochondria] -> cis-aconitate [mitochondria] + H+ [mitochondria] + malate [cytosol]
   Genes: SLC25A1
   Evidence: PMID 14598172 Closed in the default model.

121. Mitochondrial Carrier (Mc) Tcdb:2.A.29.7.2
   cis-aconitate [mitochondria] + malate [cytosol] -> cis-aconitate [cytosol] + malate [mitochondria]
   Genes: SLC25A1
   Evidence: PMID 14598172, 16919238, 17173541, 18406340, 8132483 Closed in the default model.

122. MAR06296
   cis-aconitate [cytosol] + H+ [cytosol] + oxalate [mitochondria] -> cis-aconitate [mitochondria] + H+ [mitochondria] + oxalate [cytosol]
   Genes: SLC25A1
   Evidence: PMID 14598172 Closed in the default model.

123. Mitochondrial Carrier (Mc) Tcdb:2.A.29.7.2
   cis-aconitate [mitochondria] + oxalate [cytosol] -> cis-aconitate [cytosol] + oxalate [mitochondria]
   Genes: SLC25A1
   Evidence: PMID 14598172, 16919238, 17173541, 18406340, 8132483 Closed in the default model.

124. Transport of Cis-Aconitate, Extracellular
   cis-aconitate [cytosol] + 3 Na+ [cytosol] -> 3 Na+ [extracellular] + cis-aconitate [extracellular] Closed in the default model.

125. MAR06531
   2 chloride [extracellular] + oxalate [cytosol] -> 2 chloride [cytosol] + oxalate [extracellular]
   Genes: SLC26A6 Closed in the default model.

126. MAR05990
   chloride [cytosol] + K+ [cytosol] -> chloride [extracellular] + K+ [extracellular]
   Genes: SLC12A7 or SLC12A4 or SLC12A5 or SLC12A6
   Evidence: PMID 12739168, 8663127 Closed in the default model.

127. MAR04956
   2 chloride [extracellular] + K+ [extracellular] + Na+ [extracellular] -> 2 chloride [cytosol] + K+ [cytosol] + Na+ [cytosol]
   Genes: SLC12A2 or SLC12A1
   Evidence: PMID 12739168, 8640224 Closed in the default model.

128. Bicarbonate Transport (HCl/ (Hcl/NaHCO3 Exchange)
   chloride [cytosol] + H+ [cytosol] + HCO3- [extracellular] + Na+ [extracellular] <-> chloride [extracellular] + H+ [extracellular] + HCO3- [cytosol] + Na+ [cytosol]
   Genes: SLC4A8 or SLC4A10
   Evidence: PMID 14722772

129. MAR05454
   chloride [extracellular] + 2 Na+ [extracellular] + taurine [extracellular] -> chloride [cytosol] + 2 Na+ [cytosol] + taurine [cytosol]
   Genes: SLC6A6
   Evidence: PMID 12719981

130. Betaine Transport by Bgt
   betaine [extracellular] + chloride [extracellular] + Na+ [extracellular] <-> betaine [cytosol] + chloride [cytosol] + Na+ [cytosol]
   Genes: SLC6A12

131. MAR08890
   betaine [cytosol] -> betaine [mitochondria] Closed in the default model.

132. 2-Methylbutyrylglycine Transport, Extracellular
   chloride [cytosol] + 3 Na+ [cytosol] + 2-methylbutyrylglycine [cytosol] <-> chloride [extracellular] + 3 Na+ [extracellular] + 2-methylbutyrylglycine [extracellular]
   Genes: SLC6A5
   Evidence: PMID 16899062, 2345678, 15817498, 12719981

133. MAR05455
   chloride [extracellular] + glycine [extracellular] + 2 Na+ [extracellular] -> chloride [cytosol] + glycine [cytosol] + 2 Na+ [cytosol]
   Genes: SLC6A9 or SLC6A14
   Evidence: PMID 12719981 Closed in the default model.

134. 3-Methyl-Crotonyl-Glycine Transport, Extracellular
   chloride [cytosol] + 3 Na+ [cytosol] + 3-methylcrotonoylglycine [cytosol] -> chloride [extracellular] + 3 Na+ [extracellular] + 3-methylcrotonoylglycine [extracellular]
   Genes: SLC6A5
   Evidence: PMID 20649585, 12719981 Closed in the default model.

135. MAR05457
   chloride [extracellular] + glycine [extracellular] + 3 Na+ [extracellular] -> chloride [cytosol] + glycine [cytosol] + 3 Na+ [cytosol]
   Genes: SLC6A5 Closed in the default model.

136. Isovalerylglycine Transport, Extracellular
   chloride [cytosol] + 3 Na+ [cytosol] + isovalerylglycine [cytosol] <-> chloride [extracellular] + 3 Na+ [extracellular] + isovalerylglycine [extracellular]
   Genes: SLC6A5
   Evidence: PMID 20649585, 12719981

137. MAR06058
   chloride [extracellular] -> chloride [cytosol]
   Genes: SLC26A7 or SLC26A9
   Evidence: PMID 12811560 Closed in the default model.

138. CLCFTRtm
   chloride [cytosol] -> chloride [mitochondria] Closed in the default model.

139. Chloride Hydroxide Mitochondrial Transport
   hydroxide [cytosol] + chloride [mitochondria] -> chloride [cytosol] + hydroxide [mitochondria] Closed in the default model.

140. MAR08747
   2 hydroxide [mitochondria] + thiamin-PP [cytosol] -> 2 hydroxide [cytosol] + thiamin-PP [mitochondria] Closed in the default model.

141. MAR06533
   2 chloride [extracellular] + hydroxide [cytosol] -> 2 chloride [cytosol] + hydroxide [extracellular]
   Genes: SLC26A6 Closed in the default model.

142. MAR07682
   5-formyl-THF [cytosol] + hydroxide [extracellular] -> 5-formyl-THF [extracellular] + hydroxide [cytosol]
   Genes: SLC19A1
   Evidence: PMID 9602167 Closed in the default model.

143. 5-Formyltetrahydrofolate Transport via Anion Exchange
   5-formyl-THF [extracellular] + H2O [cytosol] <-> 5-formyl-THF [cytosol] + H2O [extracellular]
   Genes: SLC19A1
   Evidence: PMID 11375437, 14770311

144. MAR07686
   hydroxide [cytosol] + thiamin-P [extracellular] <-> hydroxide [extracellular] + thiamin-P [cytosol]
   Genes: SLC19A1
   Evidence: PMID 9602167

145. MAR07683
   5-methyl-THF [cytosol] + hydroxide [extracellular] -> 5-methyl-THF [extracellular] + hydroxide [cytosol]
   Genes: SLC19A1
   Evidence: PMID 9602167 Closed in the default model.

146. MAR03916
   5-methyl-THF [cytosol] <-> 5-methyl-THF [extracellular]
   Genes: FOLR1 or FOLR3

147. 5-Methyltetrahydrofolate Transport via Anion Exchange
   5-methyl-THF [extracellular] + H2O [cytosol] -> 5-methyl-THF [cytosol] + H2O [extracellular]
   Genes: SLC19A1
   Evidence: PMID 11375437, 14770311 Closed in the default model.

148. MAR08745
   hydroxide [cytosol] + thiamin-P [mitochondria] -> hydroxide [mitochondria] + thiamin-P [cytosol] Closed in the default model.

149. Thiamine Monophosphate Transport in via Anion Antiport
   H2O [cytosol] + thiamin-P [extracellular] <-> H2O [extracellular] + thiamin-P [cytosol]
   Genes: SLC19A1
   Evidence: PMID 10542220, 14770311

150. Thiamine Monophosphate Transport, Mitochondrial
   H2O [mitochondria] + thiamin-P [cytosol] -> H2O [cytosol] + thiamin-P [mitochondria]
   Evidence: PMID 12014993, 9755848 Closed in the default model.

151. Hydroxyprogesterone Transport, Antiport
   20alpha-hydroxy-4-pregnen-3-one [extracellular] + hydroxide [cytosol] -> 20alpha-hydroxy-4-pregnen-3-one [cytosol] + hydroxide [extracellular]
   Genes: SLC19A1
   Evidence: PMID 17687501 Closed in the default model.

152. MAR07977
   20alpha-hydroxy-4-pregnen-3-one [cytosol] <-> 20alpha-hydroxy-4-pregnen-3-one [extracellular]

153. Hydroxyprogesterone Transport, Active
   20alpha-hydroxy-4-pregnen-3-one [extracellular] + ATP [cytosol] + H2O [cytosol] + Na+ [extracellular] -> 20alpha-hydroxy-4-pregnen-3-one [cytosol] + ADP [cytosol] + H+ [cytosol] + Na+ [cytosol] + Pi [cytosol]
   Evidence: PMID 14980004 Closed in the default model.

154. MAR07684
   folate [cytosol] + hydroxide [extracellular] -> folate [extracellular] + hydroxide [cytosol]
   Genes: SLC19A1
   Evidence: PMID 9602167 Closed in the default model.

155. MAR05007
   folate [extracellular] -> folate [cytosol]
   Genes: FOLR1 or FOLR3 or FOLR2
   Evidence: PMID 14739191, 14977409, 14998787, 16109384, 16171773, 16750224 Closed in the default model.

156. MAR05006
   folate [cytosol] -> folate [mitochondria]
   Evidence: PMID 14739191, 14977409, 14998787, 16109384, 16171773, 16750224

157. Folate Transport via Anion Antiport, EC 3.1.3.11
   folate [extracellular] + H2O [cytosol] <-> folate [cytosol] + H2O [extracellular]
   Genes: SLC19A1
   Evidence: PMID 11375437, 14770311

158. Folate Transport by ABCa11
   ATP [cytosol] + folate [cytosol] + H2O [cytosol] -> ADP [cytosol] + folate [extracellular] + H+ [cytosol] + Pi [cytosol]
   Genes: ABCB4 or ABCC2 or ABCC1 or ABCC5 or ABCG2 or ABCC11 or ABCC4 Closed in the default model.

159. Transport of Folate
   folate [extracellular] + H+ [extracellular] -> folate [cytosol] + H+ [cytosol]
   Genes: SLC46A1
   Evidence: PMID 19762432 Closed in the default model.

160. Folate Transport by Oat1
   AKG [cytosol] + folate [extracellular] + Na+ [extracellular] -> AKG [extracellular] + folate [cytosol] + Na+ [cytosol]
   Genes: SLC22A6 Closed in the default model.

161. Transport of Glutarate, Extracellular, Antiport
   AKG [extracellular] + Glutarate [cytosol] -> AKG [cytosol] + Glutarate [extracellular]
   Genes: SLC22A8 Closed in the default model.

162. MAR07797
   AKG [cytosol] -> AKG [peroxisome] Closed in the default model.

163. Mitochondrial Carrier (Mc) Tcdb:2.A.29.7.2
   AKG [cytosol] + isocitrate [mitochondria] -> AKG [mitochondria] + isocitrate [cytosol]
   Genes: SLC25A1
   Evidence: PMID 14598172, 16919238, 17173541, 18406340, 8132483 Closed in the default model.

164. Transport of Kynurenic Acid
   AKG [cytosol] + 4-hydroxy-2-quinolinecarboxylic acid [extracellular] -> 4-hydroxy-2-quinolinecarboxylic acid [cytosol] + AKG [extracellular]
   Genes: SLC22A8 or SLC22A6 Closed in the default model.

165. Transport of Kynurenic Acid
   4-hydroxy-2-quinolinecarboxylic acid [extracellular] <-> 4-hydroxy-2-quinolinecarboxylic acid [cytosol]

166. Transport by Oat1/Oat3 into Extracellular Space
   AKG [cytosol] + 5-hydroxytryptophol [extracellular] <-> 5-hydroxytryptophol [cytosol] + AKG [extracellular]
   Genes: SLC22A8 or SLC22A6
   Evidence: PMID 14737013

167. Folate Transport by Oats
   folate [extracellular] + sulfate [cytosol] -> folate [cytosol] + sulfate [extracellular]
   Genes: SLC22A7 or SLC22A8 or SLC22A11 Closed in the default model.

168. MAR01914
   HCO3- [cytosol] + sulfate [extracellular] -> HCO3- [extracellular] + sulfate [cytosol]
   Genes: SLC26A3 or SLC26A8 or SLC26A1 or SLC26A7 or SLC26A2 or SLC26A9 or SLC26A11
   Evidence: PMID 12759755 Closed in the default model.

169. MAR06069
   HCO3- [cytosol] + lithocholate [extracellular] + S-glutathionyl-2-4-dinitrobenzene [cytosol] <-> HCO3- [extracellular] + lithocholate [cytosol] + S-glutathionyl-2-4-dinitrobenzene [extracellular]
   Genes: SLCO1A2 and SLCO1B3
   Evidence: PMID 11076394, 11076396, 14579113

170. MAR06073
   HCO3- [cytosol] + S-glutathionyl-ethacrynic acid [cytosol] + taurolithocholate [extracellular] <-> HCO3- [extracellular] + S-glutathionyl-ethacrynic acid [extracellular] + taurolithocholate [cytosol]
   Genes: SLCO1A2 and SLCO1B3
   Evidence: PMID 11076394, 11076396, 14579113

171. MAR06075
   glycolithocholate [extracellular] + HCO3- [cytosol] + S-glutathionyl-2-4-dinitrobenzene [cytosol] <-> glycolithocholate [cytosol] + HCO3- [extracellular] + S-glutathionyl-2-4-dinitrobenzene [extracellular]
   Genes: SLCO1A2 and SLCO1B3
   Evidence: PMID 11076394, 11076396, 14579113

172. MAR06076
   glycolithocholate [extracellular] + HCO3- [cytosol] + S-glutathionyl-ethacrynic acid [cytosol] <-> glycolithocholate [cytosol] + HCO3- [extracellular] + S-glutathionyl-ethacrynic acid [extracellular]
   Genes: SLCO1A2 and SLCO1B3
   Evidence: PMID 11076394, 11076396, 14579113

Subsystem: Transport reactions